Purine catabolism in Enterococcus faecalis SF6375
Subsystem of AGORA2 Enterococcus faecalis SF6375, a genome-scale metabolic model of Enterococcus faecalis SF6375, version 2.01. It holds 12 reactions and 12 genes.

1. 5aizc decarboxylase, EC 4.1.1.21
   5-amino-1-(5-phospho-D-ribosyl)imidazole-4-carboxylate + H+ => 5-amino-1-(5-phospho-D-ribosyl)imidazole + CO2  (cytosol)
   Genes: ((WM1_RS13770 or WM1_RS11930) and WM1_RS11935) or (WM1_RS13770 or WM1_RS11930) or WM1_RS11935

2. Adenosine Deaminase, EC 3.5.4.4
   Adenosine + H2O + H+ => Inosine + Ammonium  (cytosol)
   Genes: WM1_RS05410

3. Purine-Nucleoside Phosphorylase (Inosine), EC 2.4.2.1, 2.4.2.15
   Inosine + phosphate <=> Hypoxanthine + alpha-D-Ribose 1-phosphate  (cytosol)
   Genes: WM1_RS05470 or WM1_RS05475

4. Purine-Nucleoside Phosphorylase (Deoxyinosine), EC 2.4.2.1, 2.4.2.4
   Deoxyinosine + phosphate <=> 2-Deoxy-D-ribose 1-phosphate + Hypoxanthine  (cytosol)
   Genes: WM1_RS05470 or WM1_RS05475

5. Purine-Nucleoside Phosphorylase (Deoxyadenosine), EC 2.4.2.1
   2-deoxyadenosine + phosphate <=> 2-Deoxy-D-ribose 1-phosphate + Adenine  (cytosol)
   Genes: WM1_RS05475 or WM1_RS05470

6. Purine-Nucleoside Phosphorylase (Deoxyguanosine), EC 2.4.2.1, 2.4.2.4
   Deoxyguanosine + phosphate <=> 2-Deoxy-D-ribose 1-phosphate + Guanine  (cytosol)
   Genes: WM1_RS05475 or WM1_RS05470

7. Purine-Nucleoside Phosphorylase (Guanosine), EC 2.4.2.1, 2.4.2.15
   Guanosine + phosphate <=> Guanine + alpha-D-Ribose 1-phosphate  (cytosol)
   Genes: WM1_RS05470 or WM1_RS05475

8. adenosine hydrolase, EC 3.2.2.8
   Adenosine + H2O => Adenine + D-ribose  (cytosol)
   Genes: WM1_RS12440

9. allantoinase, EC 3.5.2.5
   Allantoin + H2O => allantoate + H+  (cytosol)
   Genes: WM1_RS18285

10. 5-Nucleotidase (IMP), EC 3.1.3.5, 3.1.3.99
   H2O + IMP => Inosine + phosphate  (cytosol)
   Genes: WM1_RS04960

11. xanthine phosphoribosyltransferase, EC 2.4.2.22, 2.4.2.8
   5-Phospho-alpha-D-ribose 1-diphosphate + Xanthine => Diphosphate + Xanthosine 5-phosphate  (cytosol)
   Genes: WM1_RS05830 or WM1_RS13785

12. Xanthine:NAD+ Oxidoreductase, EC 1.17.1.4
   H2O + NAD+ + Xanthine => H+ + NADH + Urate  (cytosol)
   Genes: unknown gene and WM1_RS14565 and WM1_RS14565